Nicotinate and nicotinamide metabolism in Pasteurella multocida subsp. multocida str. 3480
Subsystem of Path2Models BMID000000142103, a genome-scale metabolic model of Pasteurella multocida subsp. multocida str. 3480. It holds 9 reactions and 10 genes.
The model assigns no subsystems; reactions are grouped by the KEGG pathway of their KEGG reaction, so a group may be only a fragment of its pathway. Arrows are two-way because the pipeline did not curate directions.

1. Deamino-NAD+ nucleotidohydrolase (MNXR1659_i), EC 3.6.1.22, 3.6.1.9
   H2O + deamido-NAD(2-) <-> 2 H(+) + AMP + nicotinate beta-D-ribonucleotide  (intracellular)
   Genes: NT08PM_2089

2. Nicotinate D-ribonucleotide phosphohydrolase (MNXR3870_i), EC 3.1.3.5
   nicotinate beta-D-ribonucleotide + H2O <-> beta-D-ribosylnicotinate + phosphate  (intracellular)
   Genes: NT08PM_0522 or NT08PM_1514 or NT08PM_1948 or NT08PM_2274

3. Nicotinate D-ribonucleoside:orthophosphate ribosyltransferase (MNXR3856_i), EC 2.4.2.1
   H(+) + nicotinate + alpha-D-ribose 1-phosphate(2-) <-> beta-D-ribosylnicotinate + phosphate  (intracellular)
   Genes: NT08PM_2174

4. Nicotinate D-ribonucleotide:diphosphate phosphoribosyltransferase (MNXR55749_i), EC 2.4.2.11
   H(+) + nicotinate + 5-phosphoribosyl diphosphate <-> diphosphate(3-) + nicotinate beta-D-ribonucleotide  (intracellular)
   Genes: NT08PM_0228

5. N-Ribosylnicotinamide:orthophosphate ribosyltransferase (MNXR4360_i), EC 2.4.2.1
   H(+) + nicotinamide + alpha-D-ribose 1-phosphate(2-) <-> beta-nicotinamide D-riboside + phosphate  (intracellular)
   Genes: NT08PM_2174

6. Nicotinamide ribonucleotide phosphohydrolase (MNXR15016_i), EC 3.1.3.5
   H2O + beta-nicotinamide D-ribonucleotide <-> beta-nicotinamide D-riboside + phosphate  (intracellular)
   Genes: NT08PM_0522 or NT08PM_1514 or NT08PM_1948 or NT08PM_2274

7. NAD+ phosphohydrolase (MNXR3745_i), EC 3.6.1.22, 3.6.1.9, 6.5.1.2
   H2O + NAD(+) <-> 2 H(+) + AMP + beta-nicotinamide D-ribonucleotide  (intracellular)
   Genes: NT08PM_2089

8. ATP:NAD+ 2'-phosphotransferase (MNXR3759_i), EC 2.7.1.23
   H(+) + NADP(+) + ADP <-> ATP + NAD(+)  (intracellular)
   Genes: NT08PM_0985 or NT08PM_0516 or NT08PM_0517

9. NADPH:NAD+ oxidoreductase (MNXR3771_i), EC 1.6.1.1, 1.6.1.2
   NADPH + NAD(+) <-> NADH(2-) + NADP(+)  (intracellular)
   Genes: NT08PM_0516 or NT08PM_0517 or NT08PM_0985